Pathway: Porphyrin metabolism - Prochlorococcus sp. MIT 0801
KEGG pathway prm00860
Organism: Prochlorococcus sp. MIT 0801 (Prokaryotes > Bacteria > Cyanobacteriota > Prochlorococcus)
Derived from the reference map by orthology, which does not show that the pathway is active here.
Class: Metabolism > Metabolism of cofactors and vitamins

Porphyrins are a group of chemical compounds with the backbone ring structure consisting of four linked pyrrole units. Metal complexes of porphyrins, as well as those of corrinoids with the one-carbon shorter ring structure, play important biological roles. They include iron-containing heme, magnesium-containing chlorophyll, nickel-containing coenzyme F430 and cobalt-containing cobamide (such as vitamin B12 coenzyme) as shown in this map.

Heme biosynthesis, plants and bacteria, glutamate => heme (module M00121, complete in this genome):
1. L-Glutamate => L-Glutamyl-tRNA(Glu). tRNA(Glu) + L-Glutamate + ATP <=> L-Glutamyl-tRNA(Glu) + Diphosphate + AMP (R05578, EC 6.1.1.17). Catalysed by glutamyl-tRNA synthetase: EW15_0569.
2. L-Glutamyl-tRNA(Glu) => (S)-4-Amino-5-oxopentanoate. L-Glutamyl-tRNA(Glu) + NADPH + H+ <=> (S)-4-Amino-5-oxopentanoate + tRNA(Glu) + NADP+ (R04109, EC 1.2.1.70). Catalysed by glutamyl-tRNA reductase: EW15_0855.
3. (S)-4-Amino-5-oxopentanoate => 5-Aminolevulinate. 5-Aminolevulinate <=> (S)-4-Amino-5-oxopentanoate (R02272, EC 5.4.3.8). Catalysed by glutamate-1-semialdehyde 2,1-aminomutase: EW15_0580.
4. 5-Aminolevulinate => Porphobilinogen. 2 5-Aminolevulinate <=> Porphobilinogen + 2 H2O (R00036, EC 4.2.1.24). Catalysed by porphobilinogen synthase: EW15_0306.
5. Porphobilinogen => Hydroxymethylbilane. 4 Porphobilinogen + H2O <=> Hydroxymethylbilane + 4 Ammonia (R00084, EC 2.5.1.61). Catalysed by hydroxymethylbilane synthase: EW15_0592.
6. Hydroxymethylbilane => Uroporphyrinogen III. Hydroxymethylbilane <=> Uroporphyrinogen III + H2O (R03165, EC 4.2.1.75). Catalysed by uroporphyrinogen-III synthase: EW15_0202.
7. Uroporphyrinogen III => Coproporphyrinogen III. Uroporphyrinogen III <=> Coproporphyrinogen III + 4 CO2 (R03197, EC 4.1.1.37). Catalysed by uroporphyrinogen decarboxylase: EW15_0680.
8. Coproporphyrinogen III => Protoporphyrinogen IX. Coproporphyrinogen III + Oxygen <=> Protoporphyrinogen IX + 2 CO2 + 2 H2O (R03220, EC 1.3.3.3). Catalysed by coproporphyrinogen III oxidase: EW15_2101.
9. Protoporphyrinogen IX => Protoporphyrin. Protoporphyrinogen IX + 3 Acceptor <=> Protoporphyrin + 3 Reduced acceptor (R12605, EC 1.3.99.-). Catalysed by protoporphyrinogen IX oxidase: EW15_1018.
10. Protoporphyrin => Heme. Protoporphyrin + Fe2+ <=> Heme + 2 H+ (R00310, EC 4.98.1.1). Catalysed by protoporphyrin/coproporphyrin ferrochelatase: EW15_0623.

Cobalamin biosynthesis, anaerobic, uroporphyrinogen III => sirohydrochlorin => cobyrinate a,c-diamide (module M00924, partly present):
1. Uroporphyrinogen III => Precorrin 2. 2 S-Adenosyl-L-methionine + Uroporphyrinogen III <=> 2 S-Adenosyl-L-homocysteine + Precorrin 2 (R03194, EC 2.1.1.107). Catalysed by uroporphyrin-III C-methyltransferase: EW15_2253.
2. Precorrin 2 => Sirohydrochlorin. Reaction R03947. No gene is listed for this step.
3. Sirohydrochlorin => Cobalt-sirohydrochlorin. Sirohydrochlorin + Cobalt ion <=> Cobalt-sirohydrochlorin + 2 H+ (R05807, EC 4.99.1.3). Catalysed by sirohydrochlorin cobaltochelatase: EW15_0753.
4. Cobalt-sirohydrochlorin => Cobalt-factor III. Cobalt-sirohydrochlorin + S-Adenosyl-L-methionine <=> Cobalt-factor III + S-Adenosyl-L-homocysteine (R05808, EC 2.1.1.151). Catalysed by precorrin-2/cobalt-factor-2 C20-methyltransferase: EW15_0455.
5. Cobalt-factor III => Cobalt-precorrin 4. S-Adenosyl-L-methionine + Cobalt-factor III + Reduced acceptor <=> S-Adenosyl-L-homocysteine + Cobalt-precorrin 4 + Acceptor (R11580, EC 2.1.1.272). Catalysed by cobalt-precorrin 5A hydrolase / cobalt-factor III methyltransferase / precorrin-3B C17-methyltransferase: EW15_2020.
6. Cobalt-precorrin 4 => Cobalt-precorrin 5A. Cobalt-precorrin 4 + S-Adenosyl-L-methionine <=> Cobalt-precorrin 5A + S-Adenosyl-L-homocysteine (R05810, EC 2.1.1.271). Catalysed by precorrin-4/cobalt-precorrin-4 C11-methyltransferase: EW15_0554.
7. Cobalt-precorrin 5A => Cobalt-precorrin 5B. Cobalt-precorrin 5A + H2O <=> Cobalt-precorrin 5B + Acetaldehyde (R07772, EC 3.7.1.12). Catalysed by cobalt-precorrin 5A hydrolase / cobalt-factor III methyltransferase / precorrin-3B C17-methyltransferase: EW15_2020.
8. Cobalt-precorrin 5B => Cobalt-precorrin 6. Cobalt-precorrin 5B + S-Adenosyl-L-methionine <=> Cobalt-precorrin 6 + S-Adenosyl-L-homocysteine (R07773, EC 2.1.1.195). Catalysed by cobalt-precorrin-5B (C1)-methyltransferase: EW15_0036.
9. Cobalt-precorrin 6 => Cobalt-dihydro-precorrin 6. Cobalt-precorrin 6 + NADH + H+ <=> Cobalt-dihydro-precorrin 6 + NAD+ (R05812, EC 1.3.1.106). Catalysed by precorrin-6A/cobalt-precorrin-6A reductase: EW15_0601.
10. Cobalt-dihydro-precorrin 6 => Cobalt-precorrin 7. Cobalt-dihydro-precorrin 6 + S-Adenosyl-L-methionine <=> Cobalt-precorrin 7 + S-Adenosyl-L-homocysteine + CO2 (R07774, EC 2.1.1.196). Catalysed by precorrin-6B C5,15-methyltransferase / cobalt-precorrin-6B C5,C15-methyltransferase: EW15_1744.
11. Cobalt-precorrin 7 => Cobalt-precorrin 8. Cobalt-precorrin 7 + S-Adenosyl-L-methionine <=> Cobalt-precorrin 8 + S-Adenosyl-L-homocysteine (R07775, EC 2.1.1.289). Catalysed by precorrin-6B C5,15-methyltransferase / cobalt-precorrin-6B C5,C15-methyltransferase: EW15_1744.
12. Cobalt-precorrin 8 <=> Cobyrinate (R05814, EC 5.4.99.60). Catalysed by precorrin-8X/cobalt-precorrin-8 methylmutase: EW15_2200.
13. Cobyrinate => Cob(II)yrinate a,c diamide. Cobyrinate + 2 L-Glutamine + 2 ATP + 2 H2O <=> Cob(II)yrinate a,c diamide + 2 L-Glutamate + 2 ADP + 2 Orthophosphate (R05815, EC 6.3.5.11). Catalysed by cobyrinic acid a,c-diamide synthase: EW15_1572.

Cobalamin biosynthesis, aerobic, uroporphyrinogen III => precorrin 2 => cobyrinate a,c-diamide (module M00925, partly present):
1. Uroporphyrinogen III => Precorrin 2. Reaction R03194 (EW15_2253), as in step 1 of module M00924.
2. Precorrin 2 => Precorrin 3A. S-Adenosyl-L-methionine + Precorrin 2 <=> S-Adenosyl-L-homocysteine + Precorrin 3A + H+ (R03948, EC 2.1.1.130). Catalysed by precorrin-2/cobalt-factor-2 C20-methyltransferase: EW15_0455.
3. Precorrin 3A => Precorrin 3B. Reaction R05217. No gene is listed for this step.
4. Precorrin 3B => Precorrin 4. S-Adenosyl-L-methionine + Precorrin 3B <=> S-Adenosyl-L-homocysteine + Precorrin 4 (R05180, EC 2.1.1.131). Catalysed by cobalt-precorrin 5A hydrolase / cobalt-factor III methyltransferase / precorrin-3B C17-methyltransferase: EW15_2020.
5. Precorrin 4 => Precorrin 5. S-Adenosyl-L-methionine + Precorrin 4 <=> S-Adenosyl-L-homocysteine + Precorrin 5 (R05181, EC 2.1.1.133). Catalysed by precorrin-4/cobalt-precorrin-4 C11-methyltransferase: EW15_0554.
6. Precorrin 5 => Precorrin 6X. Reaction R05219. No gene is listed for this step.
7. Precorrin 6X => Precorrin 6Y. Precorrin 6Y + NADP+ <=> Precorrin 6X + NADPH + H+ (R05150, EC 1.3.1.54). Catalysed by precorrin-6A/cobalt-precorrin-6A reductase: EW15_0601.
8. Precorrin 6Y => Precorrin 8X. 2 S-Adenosyl-L-methionine + Precorrin 6Y <=> 2 S-Adenosyl-L-homocysteine + Precorrin 8X + CO2 (R05149, EC 2.1.1.132). Catalysed by precorrin-6B C5,15-methyltransferase / cobalt-precorrin-6B C5,C15-methyltransferase: EW15_1744.
9. Precorrin 8X <=> Hydrogenobyrinate (R05177, EC 5.4.99.61). Catalysed by precorrin-8X/cobalt-precorrin-8 methylmutase: EW15_2200.
10. Hydrogenobyrinate => Hydrogenobyrinate a,c diamide. Hydrogenobyrinate + 2 L-Glutamine + 2 ATP + 2 H2O <=> Hydrogenobyrinate a,c diamide + 2 Orthophosphate + 2 L-Glutamate + 2 ADP (R05224, EC 6.3.5.9). Catalysed by cobyrinic acid a,c-diamide synthase: EW15_1572.
11. Hydrogenobyrinate a,c diamide => Cob(II)yrinate a,c diamide. Hydrogenobyrinate a,c diamide + Cobalt ion + ATP + H2O <=> Cob(II)yrinate a,c diamide + Orthophosphate + ADP + H+ (R05227, EC 6.6.1.2). Catalysed by cobaltochelatase CobN: EW15_1020.

Cobalamin biosynthesis, cobyrinate a,c-diamide => cobalamin (module M00122, partly present):
1. Cob(II)yrinate a,c diamide => Adenosyl cobyrinate a,c diamide. 2 ATP + 2 Cob(II)yrinate a,c diamide + [Reduced NADPH---hemoprotein reductase] <=> 2 Triphosphate + 2 Adenosyl cobyrinate a,c diamide + [Oxidized NADPH---hemoprotein reductase] (R12184, EC 2.5.1.17). Catalysed by cob(I)alamin adenosyltransferase: EW15_0338; cob(I)alamin adenosyltransferase: EW15_0621, EW15_2089.
2. Adenosyl cobyrinate a,c diamide => Adenosyl cobyrinate hexaamide. Adenosyl cobyrinate a,c diamide + 4 L-Glutamine + 4 ATP + 4 H2O <=> Adenosyl cobyrinate hexaamide + 4 L-Glutamate + 4 Orthophosphate + 4 ADP (R05225, EC 6.3.5.10). Catalysed by adenosylcobyric acid synthase: EW15_1671.
3. Adenosyl cobyrinate hexaamide => Adenosyl cobinamide. ATP + Adenosyl cobyrinate hexaamide + (R)-1-Aminopropan-2-ol <=> ADP + Orthophosphate + Adenosyl cobinamide (R07302, EC 6.3.1.10). Catalysed by adenosylcobinamide-phosphate synthase: EW15_1794.
4. Adenosyl cobinamide => Adenosyl cobinamide phosphate. Adenosyl cobinamide + ATP <=> Adenosyl cobinamide phosphate + ADP (R05221, EC 2.7.1.156). Catalysed by adenosylcobinamide kinase / adenosylcobinamide-phosphate guanylyltransferase: EW15_1035. Alternatively: Adenosyl cobinamide + GTP <=> Adenosyl cobinamide phosphate + GDP (R06558, EC 2.7.1.156). Catalysed by adenosylcobinamide kinase / adenosylcobinamide-phosphate guanylyltransferase: EW15_1035.
- Alternative to steps 3-4: Adenosyl cobyrinate hexaamide => Adenosyl cobinamide phosphate. Adenosyl cobyrinate hexaamide + D-1-Aminopropan-2-ol O-phosphate + ATP <=> Adenosyl cobinamide phosphate + ADP + Orthophosphate (R06529, EC 6.3.1.10). Catalysed by adenosylcobinamide-phosphate synthase: EW15_1794.
5. Adenosyl cobinamide phosphate => Adenosine-GDP-cobinamide. Adenosyl cobinamide phosphate + GTP <=> Adenosine-GDP-cobinamide + Diphosphate (R05222, EC 2.7.7.62). Catalysed by adenosylcobinamide kinase / adenosylcobinamide-phosphate guanylyltransferase: EW15_1035.
6. New starting compound: Dimethylbenzimidazole => N1-(5-Phospho-alpha-D-ribosyl)-5,6-dimethylbenzimidazole. Reaction R04148. No gene is listed for this step.
7. N1-(5-Phospho-alpha-D-ribosyl)-5,6-dimethylbenzimidazole => alpha-Ribazole. Reaction R04594. No gene is listed for this step.
8. Adenosine-GDP-cobinamide + alpha-Ribazole => Cobamide coenzyme. Cobamide coenzyme + GMP <=> Adenosine-GDP-cobinamide + alpha-Ribazole (R05223, EC 2.7.8.26). Catalysed by adenosylcobinamide-GDP ribazoletransferase: EW15_0364.

Further reactions:
- Coproporphyrin III => Fe-coproporphyrin III. Fe-coproporphyrin III + 2 H+ <=> Coproporphyrin III + Fe2+ (R11329, EC 4.99.1.9). Catalysed by protoporphyrin/coproporphyrin ferrochelatase: EW15_0623.
- Cob(I)yrinate a,c diamide => Adenosyl cobyrinate a,c diamide. Cob(I)yrinate a,c diamide + ATP <=> Adenosyl cobyrinate a,c diamide + Triphosphate (R05220, EC 2.5.1.17). Catalysed by cob(I)alamin adenosyltransferase: EW15_0338; cob(I)alamin adenosyltransferase: EW15_0621, EW15_2089.
- Uroporphyrinogen I => Coproporphyrinogen I. Uroporphyrinogen I <=> Coproporphyrinogen I + 4 CO2 (R04972, EC 4.1.1.37). Catalysed by uroporphyrinogen decarboxylase: EW15_0680.
- Protoporphyrin => Magnesium protoporphyrin. ATP + Protoporphyrin + Magnesium cation + H2O <=> ADP + Orthophosphate + Magnesium protoporphyrin + 2 H+ (R03877, EC 6.6.1.1). Catalysed by magnesium chelatase subunit H: EW15_1078; magnesium chelatase subunit D: EW15_0381; magnesium chelatase subunit I: EW15_1594.
- Magnesium protoporphyrin => Magnesium protoporphyrin monomethyl ester. S-Adenosyl-L-methionine + Magnesium protoporphyrin <=> S-Adenosyl-L-homocysteine + Magnesium protoporphyrin monomethyl ester (R04237, EC 2.1.1.11). Catalysed by magnesium-protoporphyrin O-methyltransferase: EW15_0257.
- Magnesium protoporphyrin monomethyl ester => 13(1)-Hydroxy-magnesium-protoporphyrin IX 13-monomethyl ester. Magnesium protoporphyrin monomethyl ester + NADPH + H+ + Oxygen <=> 13(1)-Hydroxy-magnesium-protoporphyrin IX 13-monomethyl ester + NADP+ + H2O (R06265, EC 1.14.13.81). Catalysed by magnesium-protoporphyrin IX monomethyl ester (oxidative) cyclase: EW15_0910.
- 13(1)-Hydroxy-magnesium-protoporphyrin IX 13-monomethyl ester => 13(1)-Oxo-magnesium-protoporphyrin IX 13-monomethyl ester. 13(1)-Hydroxy-magnesium-protoporphyrin IX 13-monomethyl ester + NADPH + H+ + Oxygen <=> 13(1)-Oxo-magnesium-protoporphyrin IX 13-monomethyl ester + NADP+ + 2 H2O (R06266, EC 1.14.13.81). Catalysed by magnesium-protoporphyrin IX monomethyl ester (oxidative) cyclase: EW15_0910.
- 13(1)-Oxo-magnesium-protoporphyrin IX 13-monomethyl ester => Divinylprotochlorophyllide. 13(1)-Oxo-magnesium-protoporphyrin IX 13-monomethyl ester + NADPH + H+ + Oxygen <=> Divinylprotochlorophyllide + NADP+ + 2 H2O (R06267, EC 1.14.13.81). Catalysed by magnesium-protoporphyrin IX monomethyl ester (oxidative) cyclase: EW15_0910.
- Protochlorophyllide => Chlorophyllide. Chlorophyllide + NADP+ <=> Protochlorophyllide + NADPH + H+ (R03845, EC 1.3.1.33). Catalysed by protochlorophyllide reductase: EW15_0637, EW15_0740.
- Chlorophyllide => Chlorophyll a. Chlorophyllide + Phytyl diphosphate <=> Chlorophyll a + Diphosphate (R06284, EC 2.5.1.62). Catalysed by chlorophyll/bacteriochlorophyll a synthase: EW15_0511.
- Bacteriochlorophyllide b => Geranylgeranyl bacteriochlorophyllide b. Bacteriochlorophyllide b + Geranylgeranyl diphosphate <=> Geranylgeranyl bacteriochlorophyllide b + Diphosphate (R11517, EC 2.5.1.133). Catalysed by chlorophyll/bacteriochlorophyll a synthase: EW15_0511.
- Geranylgeranyl bacteriochlorophyllide b => Bacteriochlorophyll b. Geranylgeranyl bacteriochlorophyllide b + 3 NADPH + 3 H+ <=> Bacteriochlorophyll b + 3 NADP+ (R11518, EC 1.3.1.111). Catalysed by geranylgeranyl diphosphate/geranylgeranyl-bacteriochlorophyllide a reductase: EW15_0845.
- Bacteriochlorophyllide a => Geranylgeranyl bacteriochlorophyllide a. Geranylgeranyl diphosphate + Bacteriochlorophyllide a <=> Geranylgeranyl bacteriochlorophyllide a + Diphosphate (R11514, EC 2.5.1.133). Catalysed by chlorophyll/bacteriochlorophyll a synthase: EW15_0511.
- Geranylgeranyl bacteriochlorophyllide a => Bacteriochlorophyll a. Bacteriochlorophyll a + 3 NADP+ <=> Geranylgeranyl bacteriochlorophyllide a + 3 NADPH + 3 H+ (R11226, EC 1.3.1.111). Catalysed by geranylgeranyl diphosphate/geranylgeranyl-bacteriochlorophyllide a reductase: EW15_0845.
- Chlorophyllide b => Chlorophyll b. Chlorophyllide b + Phytyl diphosphate <=> Chlorophyll b + Diphosphate (R09067, EC 2.5.1.62). Catalysed by chlorophyll/bacteriochlorophyll a synthase: EW15_0511.
- Protochlorophyllide => Chlorophyllide. Chlorophyllide + Oxidized ferredoxin + 2 ADP + 2 Orthophosphate <=> Protochlorophyllide + Reduced ferredoxin + 2 ATP + 2 H2O (R06282, EC 1.3.7.7). Catalysed by light-independent protochlorophyllide reductase subunit L: EW15_0638; light-independent protochlorophyllide reductase subunit N: EW15_0640; light-independent protochlorophyllide reductase subunit B: EW15_0641.
- Divinylprotochlorophyllide => Divinyl chlorophyllide a. Divinyl chlorophyllide a + NADP+ <=> Divinylprotochlorophyllide + NADPH + H+ (R06286, EC 1.3.1.33). Catalysed by protochlorophyllide reductase: EW15_0637, EW15_0740.
- Biliverdin => (3Z)-Phycocyanobilin. Biliverdin + 4 Reduced ferredoxin <=> (3Z)-Phycocyanobilin + 4 Oxidized ferredoxin (R05817, EC 1.3.7.5). Catalysed by phycocyanobilin:ferredoxin oxidoreductase: EW15_0833.
- Biliverdin => 15,16-Dihydrobiliverdin. Biliverdin + Reduced ferredoxin <=> 15,16-Dihydrobiliverdin + Oxidized ferredoxin (R05818, EC 1.3.7.2). Catalysed by 15,16-dihydrobiliverdin:ferredoxin oxidoreductase: EW15_2114.
- 15,16-Dihydrobiliverdin => (3Z)-Phycoerythrobilin. 15,16-Dihydrobiliverdin + Reduced ferredoxin <=> (3Z)-Phycoerythrobilin + Oxidized ferredoxin (R05819, EC 1.3.7.3). Catalysed by phycoerythrobilin:ferredoxin oxidoreductase: EW15_2113.
- Heme => Heme O. Heme + H2O + trans,trans-Farnesyl diphosphate <=> Heme O + Diphosphate (R07411, EC 2.5.1.141). Catalysed by heme o synthase: EW15_0531.
- Heme O => Heme A. Heme O + H2O + 2 Acceptor <=> Heme A + 2 Reduced acceptor (R07412, EC 1.17.99.9). Catalysed by heme a synthase: EW15_0530.
- Heme => Biliverdin + Fe2+. Heme + 6 Reduced ferredoxin + 3 Oxygen + 6 H+ <=> Biliverdin + Fe2+ + CO + 6 Oxidized ferredoxin + 3 H2O (R11579, EC 1.14.15.20). Catalysed by heme oxygenase (biliverdin-producing, ferredoxin): EW15_2115.
- Cob(I)alamin => Cobamide coenzyme. ATP + Cob(I)alamin <=> Triphosphate + Cobamide coenzyme (R01492, EC 2.5.1.17). Catalysed by cob(I)alamin adenosyltransferase: EW15_0338; cob(I)alamin adenosyltransferase: EW15_0621, EW15_2089.
- Cobinamide => Adenosyl cobinamide. ATP + Cobinamide <=> Triphosphate + Adenosyl cobinamide (R07268, EC 2.5.1.17). Catalysed by cob(I)alamin adenosyltransferase: EW15_0338; cob(I)alamin adenosyltransferase: EW15_0621, EW15_2089.

Modules complete in this genome:
- Heme biosynthesis, plants and bacteria, glutamate => heme (M00121)
